Shigellosis - Pteropus vampyrus (Indian flying fox)
KEGG pathway pgig05131
Organism: Pteropus vampyrus (Indian flying fox) (Eukaryotes > Animals > Mammals > Chiroptera)
Genes are placed on KEGG's reference pathway by orthology. The organism may not use every step.
Class: Human Diseases > Infectious disease: bacterial

Shigellosis, or bacillary dysentery, is an intestinal infection caused by Shigella, a genus of enterobacteria. Shigella are potential food-borne pathogens that are capable of colonizing the intestinal epithelium by exploiting epithelial-cell functions and circumventing the host innate immune response. During basolateral entry into the host-cell cytoplasm, Shigella deliver a subset of effectors into the host cells through the type III secretion system. The effectors induce membrane ruffling through the stimulation of the Rac1-WAVE-Arp2/3 pathway, enabling bacterial entry into the epithelial cells. During multiplication within the cells, Shigella secrete another subset of effectors. VirG induces actin polymerization at one pole of the bacteria, allowing the bacteria to spread intracellularly and to infect adjacent cells. OspF, OspG and IpaH(9.8) downregulate the production of proinflammatory cytokines such as IL-8, helping bacteria circumvent the innate immune response.

Interactions and regulation (reference wiring, genes placed by orthology)
* The complex of VCL + TLN2/TLN1 activates ACTG1/ACTB.
* The complex of ITGA5 + ITGB1 activates SRC and PTK2.
* The complex of ITGA5 + ITGB1 binds ACTN4/ACTN1, ILK and TLN2/TLN1.
* TLN2/TLN1 binds VCL.
* ILK activates ACTG1/ACTB.
* ACTN4/ACTN1 activates ACTG1/ACTB.
* PTK2 binds TLN2/TLN1.
* PTK2 activates CTTN/HCLS1, the complex of BCAR1 + CRKL group (CRKL, CRK, 120609335 [CRK], 120614038 [CRK]) and PXN by phosphorylation.
* PTK2 indirectly activates RHOA.
* RHOA activates DIAPH1 and ROCK1/ROCK2.
* DIAPH1 indirectly activates ACTG1/ACTB.
* ROCK1/ROCK2 activates MYL2 group (MYL2, MYL5, MYL7, MYL9, MYL10, MYLPF, 120588097 [MYL12], 120588104 [MYL12]) by phosphorylation.
* MYL2 group indirectly activates ACTG1/ACTB.
* PXN activates the complex of BCAR1 + CRKL group.
* PXN indirectly activates CDC42.
* The complex of BCAR1 + CRKL group activates ELMO1/ELMO2.
* CTTN/HCLS1 activates CRKL group and ACTR2 group (ACTR2, ACTR3B, ACTR3, ARPC5L, ARPC5, ARPC4, ARPC3, ARPC1B, ARPC1A, ARPC2).
* ACTR2 group activates ACTG1/ACTB.
* SRC binds TLN2/TLN1.
* SRC activates CTTN/HCLS1, the complex of BCAR1 + CRKL group and PXN by phosphorylation.
* SRC indirectly activates RHOA.
* The complex of DOCK1 + ELMO1/ELMO2 activates RAC1.
* RAC1 activates WASF1/WASF2.
* WASF1/WASF2 activates ACTR2 group.
* CDC42 binds WASL.
* WASL activates ACTR2 group.
* WASL binds VCL.
* VCL binds PFN2 group (PFN2, PFN1, PFN3, PFN4, 120592526 [PFN]).
* 1-Phosphatidyl-1D-myo-inositol 5-phosphate activates EGFR.
* EGFR activates PIK3CB group (PIK3CB, PIK3CD, PIK3CA, PIK3R2, PIK3R1, 120620206 [PIK3R1_2_3]).
* PIK3CB group activates Phosphatidylinositol-3,4,5-trisphosphate.
* Phosphatidylinositol-3,4,5-trisphosphate activates CYTH1 group (CYTH1, CYTH2, CYTH4, CYTH3) and AKT2/AKT1/AKT3.
* CYTH1 group activates ARF6.
* ARF6 activates ARF1.
* ARF1 activates WASF1/WASF2.
* AKT2/AKT1/AKT3 activates MDM2 by phosphorylation.
* AKT2/AKT1/AKT3 indirectly activates RPS6KB2/RPS6KB1 by phosphorylation.
* AKT2/AKT1/AKT3 inhibits FOXO1 group (FOXO1, FOXO3, FOXO4, FOXO6) and GSK3A/GSK3B by phosphorylation.
* MDM2 inhibits TP53.
* TP53 induces expression of BCL2L1 and BCL2.
* ATM activates TP53.
* PLCB2 group (PLCB2, PLCB3, PLCB4, PLCB1, PLCD1, PLCD4, PLCD3, PLCE1, PLCG1, PLCG2, PLCZ1) activates D-myo-Inositol 1,4,5-trisphosphate.
* D-myo-Inositol 1,4,5-trisphosphate activates ITPR1/ITPR2/ITPR3.
* ITPR1/ITPR2/ITPR3 activates Calcium cation.
* Calcium cation activates CAST.
* CAST inhibits the complex of CAPNS1/120606486 [CAPNS1] + CAPN1/CAPN2.
* CAPN1/CAPN2 inhibits TP53 by phosphorylation.
* BNIP3 activates PPID.
* The complex of HK2 group (HK2, HKDC1, HK1, HK3) + VDAC1 indirectly inhibits BAX.
* BAX indirectly activates 120597089 [CYC]/120602359 [CYC].
* IL1B activates IL1R1.
* IL1R1 indirectly activates TRAF6.
* TRAF6 activates the complex of TAB1/TAB2/TAB3 + MAP3K7.
* The complex of TAB1/TAB2/TAB3 + MAP3K7 activates CHUK/IKBKB by phosphorylation.
* Lipopolysaccharide activates CD14.
* CD14 activates TLR4.
* TLR4 indirectly activates TRAF6.
* 120599679 [CASP4] indirectly activates IL1B and IL18.
* TNF activates TNFRSF1A.
* TNFRSF1A activates the complex of TRAF2/TRAF5 + RIPK1 + TRADD.
* The complex of TRAF2/TRAF5 + RIPK1 + TRADD activates the complex of TAB1/TAB2/TAB3 + MAP3K7.
* TLR5 indirectly activates TRAF6.
* The complex of UBE2N + UBE2V2/UBE2V1 activates TRAF2/TRAF5 by ubiquitination.
* TNIP1 inhibits IKBKG.
* The complex of CHUK/IKBKB + IKBKG phosphorylates NFKBIA/NFKBIB.
* NFKBIA/NFKBIB dissociates from the complex of NFKB1 + RELA.
* The complex of NFKB1 + RELA induces expression of TNF, CXCL8 and TIFA.
* The complex of RBX1/CUL1/SKP1 + BTRC/FBXW11 + UBE2D2 group (UBE2D2, UBE2D3, UBE2D1, 120589322 [UBE2D], 120596273 [UBE2D], 120608152 [UBE2D]) activates NFKBIA/NFKBIB by ubiquitination.
* U2AF1L4/U2AF1 induces expression of CXCL8, 120620883 [CCL5], CSF2 and IL1B.
* Diacylglycerol activates PRKCD/PRKCE/PRKCQ.
* PRKCD/PRKCE/PRKCQ indirectly activates TRAF2.
* TRAF2 activates RIPK1.
* RIPK1 activates the complex of TAB1/TAB2/TAB3 + MAP3K7.
* The complex of RBCK1 + RNF31 + SHARPIN activates RIPK1 by ubiquitination.
* Diacylglycerol indirectly activates BCL10.
* BCL10 activates TRAF6.
* D-glycero-beta-D-manno-Heptose 1,7-bisphosphate indirectly activates TIFA.
* TIFA activates TRAF6.
* The complex of UBE2V2/UBE2V1 + UBE2N activates TRAF6.
* The complex of NOD1 + ARHGEF2 activates RIPK2.
* RIPK2 activates CHUK/IKBKB by phosphorylation.
* RIPK2 indirectly activates MAPK10/MAPK8/MAPK9.
* RIPK2 indirectly induces expression of BCL2.
* BCL2 inhibits PPID.
* MAPK10/MAPK8/MAPK9 activates JUN by phosphorylation.
* CGAS activates STING1 via Cyclic GMP-AMP.
* ARF1 activates STING1.
* STING1 activates TBK1.
* TBK1 activates IRF3.
* IRF3 induces expression of IFNB1.
* MAPK1/MAPK3 activates RPS6KA5 by phosphorylation.
* RPS6KA5 activates 120585178 [H3] group (120585178 [H3], 120585185 [H3], 120592532 [H3], 120592534 [H3], 120596992 [H3], 120600216 [H3], 120606096 [H3], 120606167 [H3], 120606169 [H3], 120606198 [H3], 120616347 [H3], 120616658 [H3], 120619119 [H3]) and CBX3 by phosphorylation.
* 120585178 [H3] group induces expression of CXCL8.
* CBX3 induces expression of CXCL8.
* The complex of ATG16L1 + ATG5 + ATG12 activates MAP1LC3A/MAP1LC3C/MAP1LC3B.
* MYD88 indirectly activates TBK1.
* RRAGB group (RRAGB, RRAGA, RRAGC, RRAGD) activates MTOR/RPTOR/AKT1S1.
* 1-Phosphatidyl-1D-myo-inositol 3-phosphate binds WIPI1/WIPI2.
* WIPI1/WIPI2 binds TECPR1.
* TECPR1 binds ATG5.
* MAP1LC3A/MAP1LC3C/MAP1LC3B binds SQSTM1 and CALCOCO2.
* CALCOCO2 binds UBA52 group (UBA52, RPS27A, UBB, UBC, 120589685 [RP-L40e], 120598618 [RP-L40e], 120618896 [RP-L40e], 120588970 [RP-S27Ae]) and SEPTIN2 group (SEPTIN2, SEPTIN9, SEPTIN3, SEPTIN12, SEPTIN6, SEPTIN11, SEPTIN8, SEPTIN7).
* SQSTM1 binds UBA52 group and SEPTIN2 group.
* C3 is linked to ATG16L1 (relation type not given).
* ATG16L1 is linked to MAP1LC3A/MAP1LC3C/MAP1LC3B (relation type not given).
* FNBP1/FNBP1L indirectly inhibits SQSTM1 and CALCOCO2.
* 120608259 [NAIP] activates NLRC4.
* NLRC4 activates the complex of PYCARD + 120599661 [CASP1].
* GLMN inhibits NLRP3 and NLRC4.
* NLRP3 activates the complex of PYCARD + 120599661 [CASP1].
* 120599661 [CASP1] activates IL1B and IL18.

Genes
* HK2 (120594630): hexokinase-2 [K00844; EC 2.7.1.1]
* HKDC1 (120609468): hexokinase HKDC1 isoform X1 [K00844; EC 2.7.1.1]
* HK1 (120609469): hexokinase-1 isoform X1 [K00844; EC 2.7.1.1]
* HK3 (120616551): hexokinase-3 [K00844; EC 2.7.1.1]
* PIK3C3 (120586191): phosphatidylinositol 3-kinase catalytic subunit type 3 isoform X1 [K00914; EC 2.7.1.137]
* PIK3CB (120582132): phosphatidylinositol 4,5-bisphosphate 3-kinase catalytic subunit beta isoform isoform X1 [K00922; EC 2.7.1.153]
* PIK3CD (120585845): LOW QUALITY PROTEIN: phosphatidylinositol 4,5-bisphosphate 3-kinase catalytic subunit delta isoform [K00922; EC 2.7.1.153]
* PIK3CA (120596984): LOW QUALITY PROTEIN: phosphatidylinositol 4,5-bisphosphate 3-kinase catalytic subunit alpha isoform [K00922; EC 2.7.1.153]
* PLCG1 (120603668): 1-phosphatidylinositol 4,5-bisphosphate phosphodiesterase gamma-1 isoform X1 [K01116; EC 3.1.4.11]
* CAPN1 (120584867): calpain-1 catalytic subunit [K01367; EC 3.4.22.52]
* 120599661: caspase 1 [K01370; EC 3.4.22.36]
* BAX (120606950): apoptosis regulator BAX isoform X1 [K02159]
* BCL2 (120584396): apoptosis regulator Bcl-2 [K02161]
* NFKB1 (120591230): nuclear factor NF-kappa-B p105 subunit isoform X1 [K02580]
* NFKBIB (120596238): NF-kappa-B inhibitor beta isoform X1 [K02581]
* PIK3R2 (120606549): phosphatidylinositol 3-kinase regulatory subunit beta [K02649]
* PIK3R1 (120608247): phosphatidylinositol 3-kinase regulatory subunit alpha isoform X1 [K02649]
* 120620206: phosphoinositide-3-kinase regulatory subunit alpha/beta/delta [K02649]
* RIPK1 (120607712): receptor-interacting serine/threonine-protein kinase 1 [K02861; EC 2.7.11.1]
* 120589685: ubiquitin-large subunit ribosomal protein L40e [K02927]
* 120598618: ubiquitin-large subunit ribosomal protein L40e [K02927]
* UBA52 (120606568): ubiquitin-60S ribosomal protein L40 [K02927]
* 120618896: ubiquitin-large subunit ribosomal protein L40e [K02927]
* 120588970: ubiquitin-40S ribosomal protein S27a-like [K02977]
* RPS27A (120621637): ubiquitin-40S ribosomal protein S27a [K02977]
* GSK3B (120586669): glycogen synthase kinase-3 beta isoform X1 [K03083; EC 2.7.11.26]
* SKP1 (120581290): S-phase kinase-associated protein 1 [K03094]
* TNF (120618944): tumor necrosis factor [K03156]
* TNFRSF1A (120611633): tumor necrosis factor receptor superfamily member 1A [K03158]
* TRADD (120623059): tumor necrosis factor receptor type 1-associated DEATH domain protein [K03171]
* TRAF2 (120599784): TNF receptor-associated factor 2 isoform X1 [K03173; EC 2.3.2.27]
* TRAF6 (120606104): TNF receptor-associated factor 6 [K03175; EC 2.3.2.27]
* CUL1 (120601485): cullin-1 [K03347]
* BTRC (120609176): F-box/WD repeat-containing protein 1A isoform X1 [K03362]
* FBXW11 (120614879): F-box/WD repeat-containing protein 11 isoform X1 [K03362]
* CAPN2 (120619310): calpain-2 catalytic subunit [K03853; EC 3.4.22.53]
* RBX1 (120602973): E3 ubiquitin-protein ligase RBX1 [K03868; EC 2.3.2.32]
* C3 (120615453): complement C3 [K03990]
* CAST (120612561): calpastatin [K04281]
* EGFR (120602477): epidermal growth factor receptor [K04361; EC 2.7.10.1]
* MAPK1 (120606851): mitogen-activated protein kinase 1 isoform X1 [K04371; EC 2.7.11.24]
* MAPK3 (120620121): LOW QUALITY PROTEIN: mitogen-activated protein kinase 3 [K04371; EC 2.7.11.24]
* IL1R1 (120584449): interleukin-1 receptor type 1 isoform X1 [K04386]
* CD14 (120581412): monocyte differentiation antigen CD14 [K04391]
* RAC1 (120616613): ras-related C3 botulinum toxin substrate 1 isoform X1 [K04392]
* CDC42 (120596202): cell division control protein 42 homolog isoform X1 [K04393]
* 120599679: LOW QUALITY PROTEIN: caspase-13-like [K04394; EC 3.4.22.57, 3.4.22.64]
* TAB1 (120603000): TGF-beta-activated kinase 1 and MAP3K7-binding protein 1 [K04403]
* TAB2 (120589386): TGF-beta-activated kinase 1 and MAP3K7-binding protein 2 isoform X1 [K04404]
* MAP3K7 (120595002): mitogen-activated protein kinase kinase kinase 7 isoform X1 [K04427; EC 2.7.11.25]
* CRKL (120606834): crk-like protein [K04438]
* 120609335: C-crk adapter molecule crk [K04438]
* 120614038: C-crk adapter molecule crk [K04438]
* CRK (120621033): adapter molecule crk isoform X1 [K04438]
* MAPK10 (120588349): mitogen-activated protein kinase 10 isoform X1 [K04440; EC 2.7.11.24]
* MAPK8 (120609636): mitogen-activated protein kinase 8 isoform X1 [K04440; EC 2.7.11.24]
* MAPK9 (120616614): mitogen-activated protein kinase 9 isoform X1 [K04440; EC 2.7.11.24]
* MAPK13 (120597571): mitogen-activated protein kinase 13 [K04441; EC 2.7.11.24]
* MAPK14 (120597692): mitogen-activated protein kinase 14 isoform X1 [K04441; EC 2.7.11.24]
* MAPK12 (120602825): mitogen-activated protein kinase 12 isoform X1 [K04441; EC 2.7.11.24]
* MAPK11 (120602826): mitogen-activated protein kinase 11 isoform X1 [K04441; EC 2.7.11.24]
* RPS6KA5 (120619775): ribosomal protein S6 kinase alpha-5 [K04445; EC 2.7.11.1]
* JUN (120621837): transcription factor AP-1 [K04448]
* TP53 (120589680): cellular tumor antigen p53 isoform X1 [K04451]
* AKT2 (120595669): RAC-beta serine/threonine-protein kinase isoform X1 [K04456; EC 2.7.11.1]
* AKT1 (120613959): RAC-alpha serine/threonine-protein kinase isoform X1 [K04456; EC 2.7.11.1]
* AKT3 (120619079): RAC-gamma serine/threonine-protein kinase isoform X1 [K04456; EC 2.7.11.1]
* CHUK (120609204): inhibitor of nuclear factor kappa-B kinase subunit alpha isoform X1 [K04467; EC 2.7.11.10]
* RHOA (120582355): transforming protein RhoA [K04513]
* ROCK1 (120587763): rho-associated protein kinase 1 isoform X1 [K04514; EC 2.7.11.39]
* IL1B (120593744): interleukin-1 beta [K04519]
* BCL2L1 (120603516): bcl-2-like protein 1 isoform X1 [K04570]
* RPS6KB2 (120584753): ribosomal protein S6 kinase beta-2 isoform X1 [K04688; EC 2.7.11.1]
* RPS6KB1 (120620825): ribosomal protein S6 kinase beta-1 isoform X1 [K04688; EC 2.7.11.1]
* ATM (120619030): serine-protein kinase ATM isoform X1 [K04728; EC 2.7.11.1]
* MYD88 (120586750): myeloid differentiation primary response protein MyD88 isoform X1 [K04729]
* NFKBIA (120620765): NF-kappa-B inhibitor alpha [K04734]
* RELA (120584840): transcription factor p65 [K04735]
* ITPR1 (120582429): inositol 1,4,5-trisphosphate receptor type 1 isoform X1 [K04958]
* ITPR2 (120618337): inositol 1,4,5-trisphosphate receptor type 2 [K04959]
* ITPR3 (120597599): LOW QUALITY PROTEIN: inositol 1,4,5-trisphosphate receptor type 3 [K04960]
* TBK1 (120605013): serine/threonine-protein kinase TBK1 [K05410; EC 2.7.11.10]
* IRF3 (120615538): interferon regulatory factor 3 isoform X1 [K05411]
* IFNB1 (120605473): interferon beta [K05415]
* CSF2 (120616524): granulocyte-macrophage colony-stimulating factor [K05427]
* IL18 (120621996): interleukin-18 [K05482]
* ACTG1 (120599974): actin, cytoplasmic 2 [K05692]
* ACTB (120615525): actin, cytoplasmic 1 [K05692]
* ACTN4 (120596280): alpha-actinin-4 isoform X1 [K05699]
* ACTN1 (120612782): alpha-actinin-1 isoform X1 [K05699]
* VCL (120609553): vinculin isoform X1 [K05700]
* SRC (120603636): proto-oncogene tyrosine-protein kinase Src [K05704; EC 2.7.10.2]
* ITGB1 (120584124): integrin beta-1 [K05719]
* PTK2 (120588751): focal adhesion kinase 1 isoform X1 [K05725; EC 2.7.10.2]
* BCAR1 (120617366): breast cancer anti-estrogen resistance 1 [K05726]
* DIAPH1 (120581448): LOW QUALITY PROTEIN: protein diaphanous homolog 1 [K05740]
* WASF2 (120596193): LOW QUALITY PROTEIN: wiskott-Aldrich syndrome protein family member 2 [K05748]
* WASF1 (120608472): LOW QUALITY PROTEIN: wiskott-Aldrich syndrome protein family member 1 [K05753]
* ARPC5L (120601754): actin-related protein 2/3 complex subunit 5-like protein [K05754]
* ARPC5 (120617576): actin-related protein 2/3 complex subunit 5 [K05754]
* ARPC4 (120621444): actin-related protein 2/3 complex subunit 4 isoform X1 [K05755]
* ARPC3 (120616093): actin-related protein 2/3 complex subunit 3 isoform X1 [K05756]
* ARPC1B (120590924): actin-related protein 2/3 complex subunit 1B [K05757]
* ARPC1A (120590928): actin-related protein 2/3 complex subunit 1A [K05757]
* ARPC2 (120587648): actin-related protein 2/3 complex subunit 2 [K05758]
* 120592526: profilin-1-like [K05759]
* PFN2 (120596600): profilin-2 isoform X1 [K05759]
* PFN1 (120607887): profilin-1 [K05759]
* PFN3 (120616567): profilin-3 [K05759]
* PFN4 (120621897): profilin-4 isoform X1 [K05759]
* PXN (120606782): paxillin isoform X1 [K05760]
* PLCD1 (120586748): phosphatidylinositol phospholipase C, delta [K05857; EC 3.1.4.11]
* PLCD4 (120587659): phosphatidylinositol phospholipase C, delta [K05857; EC 3.1.4.11]
* PLCD3 (120589243): phosphatidylinositol phospholipase C, delta [K05857; EC 3.1.4.11]
* PLCB2 (120587190): 1-phosphatidylinositol 4,5-bisphosphate phosphodiesterase beta-2 [K05858; EC 3.1.4.11]
* PLCB3 (120600630): 1-phosphatidylinositol 4,5-bisphosphate phosphodiesterase beta-3 [K05858; EC 3.1.4.11]
* PLCB4 (120611916): 1-phosphatidylinositol 4,5-bisphosphate phosphodiesterase beta-4 [K05858; EC 3.1.4.11]
* PLCB1 (120611973): LOW QUALITY PROTEIN: 1-phosphatidylinositol 4,5-bisphosphate phosphodiesterase beta-1 [K05858; EC 3.1.4.11]
* PLCG2 (120622970): 1-phosphatidylinositol 4,5-bisphosphate phosphodiesterase gamma-2 [K05859; EC 3.1.4.11]
* PLCE1 (120609283): 1-phosphatidylinositol 4,5-bisphosphate phosphodiesterase epsilon-1 isoform X1 [K05860; EC 3.1.4.11]
* PLCZ1 (120618606): phosphatidylinositol phospholipase C, zeta [K05861; EC 3.1.4.11]
* VDAC1 (120581285): voltage-dependent anion-selective channel protein 1 [K05862]
* PPID (120613451): peptidyl-prolyl cis-trans isomerase D [K05864; EC 5.2.1.8]
* PRKCD (120606307): protein kinase C delta type isoform X1 [K06068; EC 2.7.11.13]
* CTTN (120584635): src substrate cortactin [K06106]
* HCLS1 (120586689): hematopoietic lineage cell-specific protein [K06106]
* CD44 (120605809): CD44 antigen isoform X1 [K06256]
* TLN2 (120604562): talin-2 isoform X1 [K06271]
* TLN1 (120612860): talin-1 [K06271]
* ILK (120590232): integrin-linked protein kinase isoform X1 [K06272; EC 2.7.11.1]
* ITGA5 (120602233): integrin alpha-5 [K06484]
* MDM2 (120605043): E3 ubiquitin-protein ligase Mdm2 [K06643; EC 2.3.2.27]
* UBE2D2 (120581390): ubiquitin-conjugating enzyme E2 D2 isoform X1 [K06689; EC 2.3.2.23]
* 120589322: ubiquitin-conjugating enzyme E2 D [K06689; EC 2.3.2.23]
* UBE2D3 (120591142): ubiquitin-conjugating enzyme E2 D3 [K06689; EC 2.3.2.23]
* 120596273: ubiquitin-conjugating enzyme E2 D [K06689; EC 2.3.2.23]
* 120608152: ubiquitin-conjugating enzyme E2 D [K06689; EC 2.3.2.23]
* UBE2D1 (120609382): ubiquitin-conjugating enzyme E2 D1 isoform X1 [K06689; EC 2.3.2.23]
* FOXO1 (120583890): forkhead box protein O1 [K07201]
* MTOR (120585826): serine/threonine-protein kinase mTOR [K07203; EC 2.7.11.1]
* RPTOR (120600162): regulatory-associated protein of mTOR isoform X1 [K07204]
* IKBKB (120595665): inhibitor of nuclear factor kappa-B kinase subunit beta isoform X1 [K07209; EC 2.7.11.10]
* IKBKG (120605919): NF-kappa-B essential modulator isoform X1 [K07210]
* BCL10 (120583290): B-cell lymphoma/leukemia 10 isoform X1 [K07368]
* ARF1 (120616651): ADP-ribosylation factor 1 [K07937]
* ARF6 (120604459): ADP-ribosylation factor 6 [K07941]
* PIK3R4 (120582068): phosphoinositide 3-kinase regulatory subunit 4 isoform X1 [K08333; EC 2.7.11.1]
* BECN1 (120611068): beclin-1 isoform X1 [K08334]
* BECN2 (120619070): beclin-2 [K08334]
* ATG12 (120590847): ubiquitin-like protein ATG12 isoform X1 [K08336]
* ATG5 (120607895): autophagy protein 5 isoform X1 [K08339]
* CAPNS1 (120592496): calpain, small subunit 1 [K08583]
* 120606486: calpain, small subunit 1 [K08583]
* NOD1 (120602405): nucleotide-binding oligomerization domain-containing protein 1 [K08727]
* 120597089: cytochrome c [K08738]
* 120602359: cytochrome c [K08738]
* UBB (120589811): polyubiquitin-B [K08770]
* UBC (120615996): LOW QUALITY PROTEIN: polyubiquitin-C [K08770]
* GSK3A (120592387): glycogen synthase kinase-3 alpha [K08822; EC 2.7.11.26]
* RIPK2 (120614242): receptor-interacting serine/threonine-protein kinase 2 isoform X1 [K08846; EC 2.7.11.1]
* FOXO3 (120608178): forkhead box protein O3 [K09408]
* TRAF5 (120617505): TNF receptor-associated factor 5 isoform X1 [K09849]
* CXCL8 (120588198): interleukin-8 isoform X1 [K10030]
* TLR4 (120605781): toll-like receptor 4 isoform X1 [K10160]
* TLR5 (120619150): toll-like receptor 5 [K10168]
* MYL2 (120616125): myosin regulatory light chain 2, ventricular\/cardiac muscle isoform [K10351]
* MAP1LC3A (120603576): microtubule-associated proteins 1A/1B light chain 3A [K10435]
* MAP1LC3C (120619073): LOW QUALITY PROTEIN: microtubule-associated proteins 1A/1B light chain 3C [K10435]
* MAP1LC3B (120622917): microtubule-associated proteins 1A/1B light chain 3B [K10435]
* UBE2N (120607287): ubiquitin-conjugating enzyme E2 N [K10580; EC 2.3.2.23]
* RBCK1 (120603499): RanBP-type and C3HC4-type zinc finger-containing protein 1 [K10630; EC 2.3.2.31]
* UBE2V2 (120592730): ubiquitin-conjugating enzyme E2 variant [K10704]
* UBE2V1 (120603800): ubiquitin-conjugating enzyme E2 variant [K10704]
* 120585178: histone H3 [K11253]
* 120585185: histone H3-like [K11253]
* 120592532: histone H3.1 [K11253]
* 120592534: histone H3.1 [K11253]
* 120596992: histone H3.3A-like [K11253]
* 120600216: histone H3.3A [K11253]
* 120606096: uncharacterized protein LOC120606096 [K11253]
* 120606167: histone H3.1 [K11253]
* 120606169: histone H3.1 [K11253]
* 120606198: histone H3.1 [K11253]
* 120616347: histone H3.1 [K11253]
* 120616658: histone H3.1 [K11253]
* 120619119: histone H3.3A [K11253]
* CBX3 (120602367): chromobox protein homolog 3 isoform X1 [K11586]
* RNF31 (120608506): E3 ubiquitin-protein ligase RNF31 [K11974; EC 2.3.2.31]
* FOXO4 (120585403): forkhead box protein O4 [K12358]
* ELMO1 (120602454): engulfment and cell motility protein 1 [K12366]
* 120620883: C-C motif chemokine 5 [K12499]
* STING1 (120581381): stimulator of interferon genes protein [K12654]
* MYL5 (120582942): myosin light chain 5 isoform X1 [K12753]
* MYL7 (120589595): myosin regulatory light chain 2, atrial isoform [K12754]
* MYL9 (120603622): myosin regulatory light polypeptide 9 [K12755]
* MYL10 (120591550): LOW QUALITY PROTEIN: myosin regulatory light chain 10 [K12756]
* 120588097: myosin regulatory light polypeptide 9 [K12757]
* 120588104: myosin regulatory light chain 12B [K12757]
* MYLPF (120620096): myosin regulatory light chain 2, skeletal muscle isoform [K12758]
* ARHGEF2 (120592218): Rho guanine nucleotide exchange factor 2 [K12791]
* TAB3 (120615705): TGF-beta-activated kinase 1 and MAP3K7-binding protein 3 isoform X1 [K12793]
* PYCARD (120620052): apoptosis-associated speck-like protein containing a CARD [K12799]
* NLRP3 (120620477): NACHT, LRR and PYD domains-containing protein 3 [K12800]
* NLRC4 (120621795): NLR family CARD domain-containing protein 4 [K12805]
* 120608259: baculoviral IAP repeat-containing protein 1 [K12807]
* U2AF1L4 (120592453): splicing factor U2AF 35 kDa subunit [K12836]
* U2AF1 (120598930): splicing factor U2AF 35 kDa subunit [K12836]
* DOCK1 (120581257): dedicator of cytokinesis protein 1 isoform X1 [K13708]
* SQSTM1 (120616619): sequestosome-1 [K14381]
* BNIP3 (120581241): BCL2/adenovirus E1B 19 kDa protein-interacting protein 3 [K15464]
* AKT1S1 (120615527): proline-rich AKT1 substrate 1 isoform X1 [K16184]
* RRAGB (120593525): ras-related GTP-binding protein B isoform X1 [K16185]
* RRAGA (120608488): ras-related GTP-binding protein A [K16185]
* RRAGC (120593278): ras-related GTP-binding protein C [K16186]
* RRAGD (120594817): ras-related GTP-binding protein D isoform X1 [K16186]
* SEPTIN9 (120600179): septin-9 isoform X1 [K16938]
* SEPTIN3 (120602941): neuronal-specific septin-3 isoform X1 [K16938]
* SEPTIN12 (120620356): septin-12 isoform X1 [K16938]
* SEPTIN6 (120586041): septin-6 isoform X1 [K16939]
* SEPTIN11 (120588239): septin-11 isoform X1 [K16939]
* SEPTIN8 (120616511): septin-8 isoform X1 [K16939]
* SEPTIN2 (120601487): septin-2 [K16942]
* SEPTIN7 (120602446): septin-7 isoform X1 [K16944]
* ACTR2 (120621576): actin-related protein 2 [K17260]
* ROCK2 (120621957): rho-associated protein kinase 2 [K17388; EC 2.7.11.39]
* CGAS (120594970): cyclic GMP-AMP synthase [K17834; EC 2.7.7.86]
* FOXO6 (120614032): forkhead box protein O6 isoform X1 [K17847]
* ATG14 (120605604): beclin 1-associated autophagy-related key regulator [K17889]
* ATG16L1 (120597202): autophagy-related protein 16-1 isoform X1 [K17890]
* WIPI1 (120599998): WD repeat domain phosphoinositide-interacting protein 1 isoform X1 [K17908]
* WIPI2 (120615611): WD repeat domain phosphoinositide-interacting protein 2 isoform X1 [K17908]
* TECPR1 (120615421): tectonin beta-propeller repeat-containing protein 1 isoform X1 [K17988]
* PRKCE (120621691): protein kinase C epsilon type [K18050; EC 2.7.11.13]
* PRKCQ (120609009): protein kinase C theta type [K18052; EC 2.7.11.13]
* CYTH1 (120600390): cytohesin [K18441]
* CYTH2 (120606973): cytohesin [K18441]
* CYTH4 (120614847): cytohesin [K18441]
* CYTH3 (120616555): cytohesin [K18441]
* ACTR3B (120601448): actin-related protein 3B isoform X1 [K18584]
* ACTR3 (120611917): actin-related protein 3 isoform X1 [K18584]
* ELMO2 (120603749): engulfment and cell motility protein 2 [K18985]
* FNBP1 (120601775): formin-binding protein 1 [K20121]
* FNBP1L (120612353): formin-binding protein 1 [K20121]
* SHARPIN (120588812): shank-associated RH domain-interacting protein [K20894]
* CALCOCO2 (120611265): calcium-binding and coiled-coil domain-containing protein 2 isoform X1 [K21348]
* GLMN (120583335): glomulin [K23345]
* WASL (120601232): LOW QUALITY PROTEIN: neural Wiskott-Aldrich syndrome protein [K23612]
* TIFA (120589336): TRAF-interacting protein with FHA domain-containing protein A [K23826]
* TNIP1 (120581567): TNFAIP3-interacting protein 1 [K23829]
